# Cardiolipin Biosynthesis CL(22:5(7Z,10Z,13Z,16Z,19Z)/22:5(7Z,10Z,13Z,16Z,19Z)/16:0/18:1(9Z)) (SMP0255360)

Organism: Homo sapiens
Category: Metabolite Pathway / Metabolic

## Description
Cardiolipin (CL) is an important component of the inner mitochondrial membrane where it constitutes about 20% of the total lipid composition. It is essential for the optimal function of numerous enzymes that are involved in mitochondrial energy metabolism (Wikipedia). Cardiolipin biosynthesis occurs mainly in the mitochondria, but there also exists an alternative synthesis route for CDP-diacylglycerol that takes place in the endoplasmic reticulum. This second route may supplement this pathway. All membrane-localized enzymes are coloured dark green in the image. First, dihydroxyacetone phosphate (or glycerone phosphate) from glycolysis is used by the cytosolic enzyme glycerol-3-phosphate dehydrogenase [NAD(+)] to synthesize sn-glycerol 3-phosphate. Second, the mitochondrial outer membrane enzyme glycerol-3-phosphate acyltransferase esterifies an acyl-group to the sn-1 position of sn-glycerol 3-phosphate to form 1-acyl-sn-glycerol 3-phosphate (lysophosphatidic acid or LPA). Third, the enzyme 1-acyl-sn-glycerol-3-phosphate acyltransferase converts LPA into phosphatidic acid (PA or 1,2-diacyl-sn-glycerol 3-phosphate) by esterifying an acyl-group to the sn-2 position of the glycerol backbone. PA is then transferred to the inner mitochondrial membrane to continue cardiolipin synthesis. Fourth, magnesium-dependent phosphatidate cytidylyltransferase catalyzes the conversion of PA into CDP-diacylglycerol. Fifth, CDP-diacylglycerol--glycerol-3-phosphate 3-phosphatidyltransferase synthesizes phosphatidylglycerophosphate (PGP). Sixth, phosphatidylglycerophosphatase and protein-tyrosine phosphatase dephosphorylates PGP to form phosphatidylglycerol (PG). Last, cardiolipin synthase catalyzes the synthesis of cardiolipin by transferring a phosphatidyl group from a second CDP-diacylglycerol to PG. It requires a divalent metal cation cofactor.

## References
PMID 16678169, PMID 21173190, PMID 22409430, PMID 16460752, PMID 24549054, PMID 7772607, PMID 14702039, PMID 17974005